Nitrogen metabolism in Prochlorococcus marinus subsp. pastoris str. CCMP1986
Subsystem of Model Exported from COBRA Toolbox (segrelab/Prochlorococcus_Model), a genome-scale metabolic model of Prochlorococcus marinus subsp. pastoris str. CCMP1986. It holds 6 reactions and 8 genes.

1. Urea amidohydrolase (R00131)
   H2O + Urea => CO2 + 2 Ammonia  (cytoplasm)
   Genes: COBRAProtein349 and COBRAProtein350 and COBRAProtein351

2. glycine synthase (R01221)
   NAD+ + Glycine + Tetrahydrofolate => NADH + CO2 + Ammonia + H+ + 5_10-Methylenetetrahydrofolate  (cytoplasm)
   Genes: COBRAProtein545 and COBRAProtein552

3. carbamate hydro-lyase (R03546)
   H+ + HCO3- + Cyanate => CO2 + Carbamate  (cytoplasm)
   Genes: COBRAProtein150

4. Spontaneous carbamate degradation (R07316)
   Carbamate => CO2 + Ammonia  (cytoplasm)

5. L-glutamate:ferredoxin oxidoreductase (R00021)
   2-Oxoglutarate + L-Glutamine + 2 H+ + 2 Reduced ferredoxin => 2 L-Glutamate + 2 Oxidized ferredoxin  (cytoplasm)
   Genes: COBRAProtein495

6. L-Glutamate:ammonia ligase (R00253)
   ATP + Ammonia + L-Glutamate => ADP + Orthophosphate + L-Glutamine  (cytoplasm)
   Genes: COBRAProtein336